# Amino sugar and nucleotide sugar metabolism - Bacillus subtilis PY79
KEGG pathway bsp00520
Organism: Bacillus subtilis PY79 (Prokaryotes > Bacteria > Bacilli > Bacillus)
Derived from the reference map by orthology, which does not show that the pathway is active here.
Class: Metabolism > Carbohydrate metabolism

UDP-MurNAc biosynthesis, Fru-6P => UDP-MurNAc (module M00995, complete in this genome)
1. D-Fructose 6-phosphate => D-Glucosamine 6-phosphate. L-Glutamine + D-Fructose 6-phosphate <=> L-Glutamate + D-Glucosamine 6-phosphate (R00768, EC 2.6.1.16). Catalysed by glutamine---fructose-6-phosphate transaminase (isomerizing): U712_00915.
2. D-Glucosamine 6-phosphate <=> alpha-D-Glucosamine 1-phosphate. alpha-D-Glucosamine 1-phosphate <=> D-Glucosamine 6-phosphate (R02060, EC 5.4.2.10). Catalysed by phosphoglucosamine mutase: U712_00905.
3. alpha-D-Glucosamine 1-phosphate => N-Acetyl-alpha-D-glucosamine 1-phosphate. Acetyl-CoA + alpha-D-Glucosamine 1-phosphate <=> CoA + N-Acetyl-alpha-D-glucosamine 1-phosphate (R05332, EC 2.3.1.157). Catalysed by bifunctional UDP-N-acetylglucosamine pyrophosphorylase / glucosamine-1-phosphate N-acetyltransferase: U712_00260.
4. N-Acetyl-alpha-D-glucosamine 1-phosphate => UDP-N-acetyl-alpha-D-glucosamine. UTP + N-Acetyl-alpha-D-glucosamine 1-phosphate <=> Diphosphate + UDP-N-acetyl-alpha-D-glucosamine (R00416, EC 2.7.7.23). Catalysed by bifunctional UDP-N-acetylglucosamine pyrophosphorylase / glucosamine-1-phosphate N-acetyltransferase: U712_00260.
5. UDP-N-acetyl-alpha-D-glucosamine => UDP-N-acetyl-3-(1-carboxyvinyl)-D-glucosamine. Phosphoenolpyruvate + UDP-N-acetyl-alpha-D-glucosamine <=> UDP-N-acetyl-3-(1-carboxyvinyl)-D-glucosamine + Orthophosphate (R00660, EC 2.5.1.7). Catalysed by UDP-N-acetylglucosamine 1-carboxyvinyltransferase: U712_18505, U712_18690.
6. UDP-N-acetyl-3-(1-carboxyvinyl)-D-glucosamine => UDP-N-acetylmuramate. UDP-N-acetylmuramate + NAD+ <=> UDP-N-acetyl-3-(1-carboxyvinyl)-D-glucosamine + NADH + H+ (R03191, EC 1.3.1.98). Catalysed by UDP-N-acetylmuramate dehydrogenase: U712_08025. Alternatively: UDP-N-acetylmuramate + NADP+ <=> UDP-N-acetyl-3-(1-carboxyvinyl)-D-glucosamine + NADPH + H+ (R03192, EC 1.3.1.98). Catalysed by UDP-N-acetylmuramate dehydrogenase: U712_08025.

UDP-Glc biosynthesis, Glc => UDP-Glc (module M00549, complete in this genome)
1. alpha-D-Glucose => alpha-D-Glucose 6-phosphate. ATP + alpha-D-Glucose <=> ADP + alpha-D-Glucose 6-phosphate (R01786, EC 2.7.1.2). Catalysed by glucokinase: U712_12140.
2. alpha-D-Glucose 6-phosphate <=> D-Glucose 1-phosphate. D-Glucose 1-phosphate <=> alpha-D-Glucose 6-phosphate (R00959, EC 5.4.2.2). Catalysed by phosphoglucomutase: U712_04740.
3. D-Glucose 1-phosphate <=> UDP-glucose. UTP + D-Glucose 1-phosphate <=> Diphosphate + UDP-glucose (R00289, EC 2.7.7.9). Catalysed by UTP--glucose-1-phosphate uridylyltransferase: U712_15325, U712_09575, U712_17890, U712_17915.

UDP-Gal biosynthesis, Gal => UDP-Gal (module M00554, complete in this genome)
1. alpha-D-Galactose => alpha-D-Galactose 1-phosphate. ATP + alpha-D-Galactose <=> ADP + alpha-D-Galactose 1-phosphate (R01092, EC 2.7.1.6). Catalysed by galactokinase: U712_19270.
2. alpha-D-Galactose 1-phosphate <=> UDP-alpha-D-galactose. UDP-glucose + alpha-D-Galactose 1-phosphate <=> D-Glucose 1-phosphate + UDP-alpha-D-galactose (R00955, EC 2.7.7.12). Catalysed by UDPglucose--hexose-1-phosphate uridylyltransferase: U712_19265.

Further reactions
* UDP-glucose => UDP-glucuronate. UDP-glucose + H2O + 2 NAD+ <=> UDP-glucuronate + 2 NADH + 2 H+ (R00286, EC 1.1.1.22). Catalysed by UDPglucose 6-dehydrogenase: U712_15330, U712_17840, U712_18190.
* D-Fructose 6-phosphate <=> D-Mannose 6-phosphate. D-Mannose 6-phosphate <=> D-Fructose 6-phosphate (R00772, EC 5.3.1.8). Catalysed by mannose-6-phosphate isomerase: U712_06220, U712_02940, U712_17965.
* UDP-glucose <=> UDP-alpha-D-galactose (R00291, EC 5.1.3.2). Catalysed by UDP-glucose 4-epimerase: U712_19630.
* D-Glucosamine 6-phosphate => D-Fructose 6-phosphate. D-Glucosamine 6-phosphate + H2O <=> D-Fructose 6-phosphate + Ammonia (R00765, EC 3.5.99.6). Catalysed by glucosamine-6-phosphate deaminase: U712_17535, U712_01200.
* UDP-N-acetyl-alpha-D-glucosamine <=> UDP-N-acetyl-D-mannosamine (R00420, EC 5.1.3.14). Catalysed by UDP-N-acetylglucosamine 2-epimerase (non-hydrolysing): U712_17880.
* N-Acetyl-D-glucosamine 6-phosphate => D-Glucosamine 6-phosphate. N-Acetyl-D-glucosamine 6-phosphate + H2O <=> D-Glucosamine 6-phosphate + Acetate (R02059, EC 3.5.1.25). Catalysed by N-acetylglucosamine-6-phosphate deacetylase: U712_17530.
* N-Acetyl-D-glucosamine => N-Acetyl-D-glucosamine 6-phosphate. Protein N(pi)-phospho-L-histidine + N-Acetyl-D-glucosamine <=> Protein histidine + N-Acetyl-D-glucosamine 6-phosphate (R05199, EC 2.7.1.193). Catalysed by sugar PTS system EIIA component: U712_20300, U712_10760; N-acetylglucosamine PTS system EIICBA or EIICB component: U712_03910.
* D-Glucosamine => D-Glucosamine 6-phosphate. Protein N(pi)-phospho-L-histidine + D-Glucosamine <=> Protein histidine + D-Glucosamine 6-phosphate (R02631, EC 2.7.1.-). Catalysed by D-glucosamine PTS system EIICBA component: U712_01195.
* Chitosan => D-Glucosaminide. Chitosan + H2O <=> D-Glucosaminide + Chitosan (R02833, EC 3.2.1.132). Catalysed by chitosanase: U712_13195.
* Chitobiose => N-Acetyl-D-glucosamine. Chitobiose + H2O <=> 2 N-Acetyl-D-glucosamine (R00022, EC 3.2.1.52). Catalysed by beta-N-acetylhexosaminidase: U712_00850.
* N-Acetylmuramic acid 6-phosphate <=> N-Acetyl-D-glucosamine 6-phosphate. (R)-Lactate + N-Acetyl-D-glucosamine 6-phosphate <=> N-Acetylmuramic acid 6-phosphate + H2O (R08555, EC 4.2.1.126). Catalysed by N-acetylmuramic acid 6-phosphate etherase: U712_00870.
* N-Acetylmuramate => N-Acetylmuramic acid 6-phosphate. N-Acetylmuramate + Protein N(pi)-phospho-L-histidine <=> N-Acetylmuramic acid 6-phosphate + Protein histidine (R08559, EC 2.7.1.192). Catalysed by sugar PTS system EIIA component: U712_20300, U712_10760.
* alpha-D-Glucose 6-phosphate <=> beta-D-Fructose 6-phosphate (R02740, EC 5.3.1.9). Catalysed by glucose-6-phosphate isomerase: U712_15610.
* alpha-D-Glucose 6-phosphate <=> D-Fructose 6-phosphate (R13199, EC 5.3.1.9). Catalysed by glucose-6-phosphate isomerase: U712_15610.
* D-Glucose 1-phosphate <=> ADP-glucose. ATP + D-Glucose 1-phosphate <=> Diphosphate + ADP-glucose (R00948, EC 2.7.7.27). Catalysed by glucose-1-phosphate adenylyltransferase: U712_15380, U712_15385.
* D-Glucose 1-phosphate <=> CDP-glucose. CTP + D-Glucose 1-phosphate <=> Diphosphate + CDP-glucose (R00956, EC 2.7.7.33). Catalysed by glucose-1-phosphate cytidylyltransferase: U712_03680.
* 1,4-beta-D-Xylan => D-Xylose. D-Xylose + 1,4-beta-D-Xylan <=> 1,4-beta-D-Xylan + H2O (R01433, EC 3.2.1.37). Catalysed by xylan 1,4-beta-xylosidase: U712_09230.
* Arabinan => L-Arabinose. Arabinan + H2O <=> Arabinan + L-Arabinose (R01762, EC 3.2.1.55). Catalysed by alpha-L-arabinofuranosidase: U712_14205, U712_14090; arabinoxylan arabinofuranohydrolase: U712_09565.
* D-Fructose => D-Fructose 6-phosphate. ATP + D-Fructose <=> ADP + D-Fructose 6-phosphate (R00760, EC 2.7.1.4). Catalysed by fructokinase: U712_02935, U712_03095.
* D-Glucose => alpha-D-Glucose 6-phosphate. Protein N(pi)-phospho-L-histidine + D-Glucose <=> Protein histidine + alpha-D-Glucose 6-phosphate (R02738, EC 2.7.1.199). Catalysed by sugar PTS system EIIA component: U712_20300, U712_10760; glucose PTS system EIICBA or EIICB component: U712_07300.

Other genes on the map
* U712_03685: Putative sugar dehydratase/epimerase yfnG [K01709; EC 4.2.1.45]

Compounds on the reference map, across all species
UDP-glucose; D-Glucose; UDP-N-acetyl-alpha-D-glucosamine; UDP-alpha-D-galactose; D-Fructose 6-phosphate; D-Fructose; GDP-mannose; D-Glucose 1-phosphate; CMP-N-acetylneuraminate; N-Acetyl-D-glucosamine; D-Mannose; UDP-glucuronate; D-Xylose; UDP-D-xylose; D-Glucuronate; UDP-N-acetyl-D-galactosamine; D-Arabinose; L-Arabinose; alpha-D-Glucose; N-Acetylneuraminate; D-Mannose 6-phosphate; GDP-L-fucose; D-Glucosamine; D-Galacturonate; D-Glucosamine 6-phosphate; N-Acetyl-D-glucosamine 6-phosphate; GDP-glucose; alpha-D-Galactose 1-phosphate; Chitin; ADP-glucose; CDP-glucose; UDP-D-galacturonate; D-Mannose 1-phosphate; N-Acetyl-D-mannosamine; alpha-D-Glucose 6-phosphate; Pectin; Chitosan; UDP-L-arabinose; GDP-D-mannuronate; alpha-D-Galactose; Ferricytochrome b5; Ferrocytochrome b5; L-Fucose; UDP-N-acetylmuramate; N-Acetyl-D-galactosamine; UDP-N-acetyl-D-mannosamine; CDP-4-dehydro-6-deoxy-D-glucose; GDP-4-dehydro-6-deoxy-D-mannose; UDP-apiose; Chitobiose; CDP-abequose; UDP-L-rhamnose; GDP-L-galactose; 1,4-beta-D-Xylan; Arabinan; N-Acetylmuramate; GDP-6-deoxy-D-talose; L-Fucose 1-phosphate; GDP-6-deoxy-D-mannose; N-Glycoloyl-neuraminate; CDP-3,6-dideoxy-D-glucose; CDP-3,6-dideoxy-D-mannose; CMP-N-glycoloylneuraminate; UDP-alpha-D-galactofuranose; beta-L-Arabinose 1-phosphate; 1-Phospho-alpha-D-galacturonate; UDP-4-dehydro-6-deoxy-D-glucose; N-Acetyl-D-mannosamine 6-phosphate; CDP-4-dehydro-3,6-dideoxy-D-glucose; N-Acetyl-alpha-D-glucosamine 1-phosphate; UDP-N-acetyl-2-amino-2-deoxy-D-glucuronate; UDP-2-acetamido-4-dehydro-2,6-dideoxyglucose; UDP-2-acetamido-4-amino-2,4,6-trideoxy-alpha-D-glucose; UDP-N-acetyl-3-(1-carboxyvinyl)-D-glucosamine; D-Glucuronate 1-phosphate; D-Glucosaminide; alpha-D-Glucosamine 1-phosphate; UDP-N-acetyl-D-mannosaminouronate; N-Acetylneuraminate 9-phosphate; D-Galactosamine 6-phosphate; UDP-6-sulfoquinovose; UDP-N-acetyl-D-galactosaminuronic acid; GDP-L-gulose; UDP-L-Ara4N; UDP-L-Ara4FN; UDP-L-Ara4O; Undecaprenyl phosphate alpha-L-Ara4FN; Undecaprenyl phosphate alpha-L-Ara4N; alpha-D-Arabinopyranose 1-phosphate; N-Acetylmuramic acid 6-phosphate; GDP-D-arabinopyranose; CDP-4-dehydro-3,6-dideoxy-D-glucose epimer; CDP-ascarylose; UDP-4-keto-rhamnose; N-Acetyl-alpha-D-galactosamine 1-phosphate; UDP-L-arabinofuranose; UDP-2,3-diacetamido-2,3-dideoxy-alpha-D-glucuronate; UDP-2,3-diacetamido-2,3-dideoxy-alpha-D-mannuronate; 1,6-Anhydro-N-acetyl-beta-muramate; UDP-2-acetamido-2,6-dideoxy-beta-L-arabino-hexos-4-ulose; UDP-4-amino-4,6-dideoxy-N-acetyl-beta-L-altrosamine; UDP-2,4-bis(acetamido)-2,4,6-trideoxy-beta-L-altropyranose; 2,4-Bis(acetamido)-2,4,6-trideoxy-beta-L-altropyranose; Pseudaminic acid; CMP-pseudaminic acid; UDP-N,N'-diacetylbacillosamine; UDP-2-acetamido-3-amino-2,3-dideoxy-alpha-D-glucuronate; UDP-2-acetamido-2-deoxy-alpha-D-ribo-hex-3-uluronate; N,N'-Diacetyllegionaminate; CMP-N,N'-diacetyllegionaminate; 2,4-Diacetamido-2,4,6-trideoxy-D-mannopyranose; GDP-4-amino-4,6-dideoxy-alpha-D-mannose; GDP-4-acetamido-4,6-dideoxy-alpha-D-mannose; 3-Deoxy-D-glycero-D-galacto-non-2-ulopyranosonate; N-Acetylmuramic acid alpha-1-phosphate; 3-Deoxy-D-glycero-D-galacto-non-2-ulopyranosonate 9-phosphate; CMP-3-deoxy-D-glycero-D-galacto-non-2-ulopyranosonate; alpha-D-Galactosamine 1-phosphate

Modules complete in this genome
* UDP-Glc biosynthesis, Glc => UDP-Glc (M00549)
* UDP-Gal biosynthesis, Gal => UDP-Gal (M00554)
* UDP-GlcNAc biosynthesis, prokaryotes, Fru-6P => UDP-GlcNAc (M00909)
* UDP-MurNAc biosynthesis, Fru-6P => UDP-MurNAc (M00995)

Related pathways
* Glycolysis / Gluconeogenesis; Pentose and glucuronate interconversions; Fructose and mannose metabolism; Galactose metabolism; Ascorbate and aldarate metabolism; Starch and sucrose metabolism; Polyketide sugar unit biosynthesis; Acarbose and validamycin biosynthesis; Peptidoglycan biosynthesis
